Arginine and proline metabolism in Sanguibacteroides justesenii == Gabonibacter massiliensis (metagenomic species pangenome msp_0950c)
Subsystem of Gut microbiome atlas model msp_0950c, a genome-scale metabolic model of Sanguibacteroides justesenii == Gabonibacter massiliensis (metagenomic species pangenome msp_0950c). It holds 7 reactions.
The model file names no subsystems; reactions are grouped by the subsystem or pathway that their identifiers have in BiGG, VMH, KEGG or MetaCyc, so a group may be only a fragment of its pathway.

1. L-Arginine carboxy-lyase (rxn00405), EC 4.1.1.19
   L-Arginine + H+ => CO2 + Agmatine  (cytosol)

2. Agmatine amidinohydrolase (rxn00858), EC 3.5.3.11
   H2O + Agmatine => Urea + Putrescine  (cytosol)

3. Acetyl-CoA:alkane-alpha,omega-diamine N-acetyltransferase (rxn00855), EC 2.3.1.57
   Acetyl-CoA + Putrescine => CoA + H+ + N-Acetylputrescine  (cytosol)

4. putrescine:2-oxoglutarate aminotransferase (rxn00856), EC 2.6.1.29, 2.6.1.82
   2-Oxoglutarate + Putrescine <=> L-Glutamate + 4-Aminobutanal  (cytosol)

5. L-Ornithine:2-oxo-acid aminotransferase (rxn00467), EC 2.6.1.13
   2-Oxoglutarate + Ornithine <=> L-Glutamate + L-Glutamate5-semialdehyde  (cytosol)

6. Carbamoyl-phosphate:L-ornithine carbamoyltransferase (rxn01019), EC 2.1.3.3
   Ornithine + Carbamoylphosphate => Phosphate + 2 H+ + Citrulline  (cytosol)

7. alpha-Aminobutyryl histidine hydrolase (rxn01464), EC 3.4.13.3
   H2O + Homocarnosine <=> L-Histidine + GABA  (cytosol)